Biosynthesis of amino acids - Acidiferrobacter sp. SPIII_3
KEGG pathway acii01230
Organism: Acidiferrobacter sp. SPIII_3 (Prokaryotes > Bacteria > other Gammaproteobacteria > Acidiferrobacter)
Genes are placed on KEGG's reference pathway by orthology. The organism may not use every step.
Class: Pathway map

This map presents a modular architecture of the biosynthesis pathways of twenty amino acids, which may be viewed as consisting of the core part and its extensions. The core part is the KEGG module for conversion of three-carbon compounds from glyceraldehyde-3P to pyruvate, together with the pathways around serine and glycine. This KEGG module is the most conserved one in the KEGG MODULE database and is found in almost all the completely sequenced genomes. The extensions are the pathways containing the reaction modules RM001, RM033, RM032, and RM002 for biosynthesis of branched-chain amino acids (left) and basic amino acids (bottom), and the pathways for biosynthesis of histidine and aromatic amino acids (top right). It is interesting to note that the so-called essential amino acids that cannot be synthesized in human and other organisms generally appear in these extensions. Furthermore, the bottom extension of basic amino acids appears to be most divergent containing multiple pathways for lysine biosynthesis and multiple gene sets for arginine biosynthesis.

Valine/isoleucine biosynthesis, pyruvate => valine / 2-oxobutanoate => isoleucine (module M00019, complete in this genome)
(1) Pyruvate => (S)-2-Acetolactate. (S)-2-Acetolactate + CO2 <=> 2 Pyruvate (R00226, EC 2.2.1.6). Catalysed by acetolactate synthase I/II/III large subunit: ilvB (C4901_12415), ilvB (C4901_12725), C4901_16855; acetolactate synthase I/III small subunit: C4901_03580, C4901_12720.
(2) (S)-2-Acetolactate <=> 3-Hydroxy-3-methyl-2-oxobutanoic acid (R05071, EC 1.1.1.86). Catalysed by ketol-acid reductoisomerase: C4901_12715.
(3) 3-Hydroxy-3-methyl-2-oxobutanoic acid => (R)-2,3-Dihydroxy-3-methylbutanoate. (R)-2,3-Dihydroxy-3-methylbutanoate + NADP+ <=> 3-Hydroxy-3-methyl-2-oxobutanoic acid + NADPH + H+ (R04440, EC 1.1.1.86). Catalysed by ketol-acid reductoisomerase: C4901_12715.
* Alternative to steps 2-3: (S)-2-Acetolactate => (R)-2,3-Dihydroxy-3-methylbutanoate. (R)-2,3-Dihydroxy-3-methylbutanoate + NADP+ <=> (S)-2-Acetolactate + NADPH + H+ (R04439, EC 1.1.1.86). Catalysed by ketol-acid reductoisomerase: C4901_12715.
(4) (R)-2,3-Dihydroxy-3-methylbutanoate => 3-Methyl-2-oxobutanoic acid. (R)-2,3-Dihydroxy-3-methylbutanoate <=> 3-Methyl-2-oxobutanoic acid + H2O (R04441, EC 4.2.1.9). Catalysed by dihydroxy-acid dehydratase: ilvD (C4901_08210), ilvD (C4901_14955).
(5) 3-Methyl-2-oxobutanoic acid <=> L-Valine. L-Valine + 2-Oxoglutarate <=> 3-Methyl-2-oxobutanoic acid + L-Glutamate (R01214, EC 2.6.1.42). Catalysed by branched-chain amino acid aminotransferase: C4901_00405.
(6) New starting compound: 2-Oxobutanoate => (S)-2-Aceto-2-hydroxybutanoate. Pyruvate + 2-Oxobutanoate <=> (S)-2-Aceto-2-hydroxybutanoate + CO2 (R08648, EC 2.2.1.6). Catalysed by acetolactate synthase I/II/III large subunit: ilvB, C4901_16855; acetolactate synthase I/III small subunit: C4901_03580, C4901_12720.
(7) (S)-2-Aceto-2-hydroxybutanoate <=> (R)-3-Hydroxy-3-methyl-2-oxopentanoate (R05069, EC 1.1.1.86). Catalysed by ketol-acid reductoisomerase: C4901_12715.
(8) (R)-3-Hydroxy-3-methyl-2-oxopentanoate => (R)-2,3-Dihydroxy-3-methylpentanoate. (R)-2,3-Dihydroxy-3-methylpentanoate + NADP+ <=> (R)-3-Hydroxy-3-methyl-2-oxopentanoate + NADPH + H+ (R05068, EC 1.1.1.86). Catalysed by ketol-acid reductoisomerase: C4901_12715.
(9) (R)-2,3-Dihydroxy-3-methylpentanoate => (S)-3-Methyl-2-oxopentanoic acid. (R)-2,3-Dihydroxy-3-methylpentanoate <=> (S)-3-Methyl-2-oxopentanoic acid + H2O (R05070, EC 4.2.1.9). Catalysed by dihydroxy-acid dehydratase: ilvD.
(10) (S)-3-Methyl-2-oxopentanoic acid <=> L-Isoleucine. L-Isoleucine + 2-Oxoglutarate <=> (S)-3-Methyl-2-oxopentanoic acid + L-Glutamate (R02199, EC 2.6.1.42). Catalysed by branched-chain amino acid aminotransferase: C4901_00405.

Lysine biosynthesis, succinyl-DAP pathway, aspartate => lysine (module M00016, complete in this genome)
(1) L-Aspartate => 4-Phospho-L-aspartate. ATP + L-Aspartate <=> ADP + 4-Phospho-L-aspartate (R00480, EC 2.7.2.4). Catalysed by aspartate kinase: C4901_11280.
(2) 4-Phospho-L-aspartate => L-Aspartate 4-semialdehyde. L-Aspartate 4-semialdehyde + Orthophosphate + NADP+ <=> 4-Phospho-L-aspartate + NADPH + H+ (R02291, EC 1.2.1.11). Catalysed by aspartate-semialdehyde dehydrogenase: C4901_08455.
(3) L-Aspartate 4-semialdehyde => (2S,4S)-4-Hydroxy-2,3,4,5-tetrahydrodipicolinate. L-Aspartate 4-semialdehyde + Pyruvate <=> (2S,4S)-4-Hydroxy-2,3,4,5-tetrahydrodipicolinate + H2O (R10147, EC 4.3.3.7). Catalysed by 4-hydroxy-tetrahydrodipicolinate synthase: C4901_03765.
(4) (2S,4S)-4-Hydroxy-2,3,4,5-tetrahydrodipicolinate => 2,3,4,5-Tetrahydrodipicolinate. 2,3,4,5-Tetrahydrodipicolinate + NAD+ + H2O <=> (2S,4S)-4-Hydroxy-2,3,4,5-tetrahydrodipicolinate + NADH + H+ (R04198, EC 1.17.1.8). Catalysed by 4-hydroxy-tetrahydrodipicolinate reductase: C4901_04495. Alternatively: 2,3,4,5-Tetrahydrodipicolinate + NADP+ + H2O <=> (2S,4S)-4-Hydroxy-2,3,4,5-tetrahydrodipicolinate + NADPH + H+ (R04199, EC 1.17.1.8). Catalysed by 4-hydroxy-tetrahydrodipicolinate reductase: C4901_04495.
(5) 2,3,4,5-Tetrahydrodipicolinate => N-Succinyl-2-L-amino-6-oxoheptanedioate. Succinyl-CoA + 2,3,4,5-Tetrahydrodipicolinate + H2O <=> CoA + N-Succinyl-2-L-amino-6-oxoheptanedioate (R04365, EC 2.3.1.117). Catalysed by 2,3,4,5-tetrahydropyridine-2,6-dicarboxylate N-succinyltransferase: dapD (C4901_09605).
(6) N-Succinyl-2-L-amino-6-oxoheptanedioate => N-Succinyl-LL-2,6-diaminoheptanedioate. N-Succinyl-LL-2,6-diaminoheptanedioate + 2-Oxoglutarate <=> N-Succinyl-2-L-amino-6-oxoheptanedioate + L-Glutamate (R04475, EC 2.6.1.17). Catalysed by acetylornithine/N-succinyldiaminopimelate aminotransferase: C4901_03835; N-succinyldiaminopimelate aminotransferase: C4901_09600.
(7) N-Succinyl-LL-2,6-diaminoheptanedioate => LL-2,6-Diaminoheptanedioate. N-Succinyl-LL-2,6-diaminoheptanedioate + H2O <=> Succinate + LL-2,6-Diaminoheptanedioate (R02734, EC 3.5.1.18). Catalysed by succinyl-diaminopimelate desuccinylase: C4901_09610.
(8) LL-2,6-Diaminoheptanedioate <=> meso-2,6-Diaminoheptanedioate (R02735, EC 5.1.1.7). Catalysed by diaminopimelate epimerase: C4901_02305.
(9) meso-2,6-Diaminoheptanedioate => L-Lysine. meso-2,6-Diaminoheptanedioate <=> L-Lysine + CO2 (R00451, EC 4.1.1.20). Catalysed by diaminopimelate decarboxylase: lysA (C4901_02300).

Methionine biosynthesis, aspartate => homoserine => methionine (module M00017, complete in this genome)
(1) L-Aspartate => 4-Phospho-L-aspartate. Reaction R00480 (C4901_11280), as in step 1 of module M00016.
(2) 4-Phospho-L-aspartate => L-Aspartate 4-semialdehyde. Reaction R02291 (C4901_08455), as in step 2 of module M00016.
(3) L-Aspartate 4-semialdehyde => L-Homoserine. L-Homoserine + NAD+ <=> L-Aspartate 4-semialdehyde + NADH + H+ (R01773, EC 1.1.1.3). Catalysed by homoserine dehydrogenase: C4901_09460. Alternatively: L-Homoserine + NADP+ <=> L-Aspartate 4-semialdehyde + NADPH + H+ (R01775, EC 1.1.1.3). Catalysed by homoserine dehydrogenase: C4901_09460.
(4) L-Homoserine => O-Succinyl-L-homoserine. Succinyl-CoA + L-Homoserine <=> CoA + O-Succinyl-L-homoserine (R01777, EC 2.3.1.46). Catalysed by homoserine O-acetyltransferase/O-succinyltransferase: C4901_14630.
(5) O-Succinyl-L-homoserine => L-Cystathionine. O-Succinyl-L-homoserine + L-Cysteine <=> L-Cystathionine + Succinate (R03260, EC 2.5.1.48). Catalysed by cystathionine gamma-synthase: C4901_06090.
(6) From the product of step 3: L-Homoserine => O-Phospho-L-homoserine. ATP + L-Homoserine <=> ADP + O-Phospho-L-homoserine (R01771, EC 2.7.1.39). Catalysed by homoserine kinase type II: C4901_16915.
(7) O-Phospho-L-homoserine => L-Cystathionine. Reaction R13363. No gene is listed for this step.
(8) L-Cystathionine => L-Homocysteine. L-Cystathionine + H2O <=> L-Homocysteine + Ammonia + Pyruvate (R01286, EC 4.4.1.13). Catalysed by cysteine-S-conjugate beta-lyase: C4901_08785.
(9) L-Homocysteine => L-Methionine. 5-Methyltetrahydropteroyltri-L-glutamate + L-Homocysteine <=> Tetrahydropteroyltri-L-glutamate + L-Methionine (R04405, EC 2.1.1.14). Catalysed by 5-methyltetrahydropteroyltriglutamate--homocysteine methyltransferase: C4901_16605.

Histidine biosynthesis, PRPP => histidine (module M00026, complete in this genome)
(1) 5-Phospho-alpha-D-ribose 1-diphosphate => 1-(5-Phospho-D-ribosyl)-ATP. 1-(5-Phospho-D-ribosyl)-ATP + Diphosphate <=> ATP + 5-Phospho-alpha-D-ribose 1-diphosphate (R01071, EC 2.4.2.17). Catalysed by ATP phosphoribosyltransferase: C4901_03135; ATP phosphoribosyltransferase regulatory subunit: C4901_08675.
(2) 1-(5-Phospho-D-ribosyl)-ATP => Phosphoribosyl-AMP. 1-(5-Phospho-D-ribosyl)-ATP + H2O <=> Phosphoribosyl-AMP + Diphosphate (R04035, EC 3.6.1.31). Catalysed by phosphoribosyl-ATP pyrophosphohydrolase: C4901_03175.
(3) Phosphoribosyl-AMP => 5-(5-Phospho-D-ribosylaminoformimino)-1-(5-phosphoribosyl)-imidazole-4-carboxamide. Phosphoribosyl-AMP + H2O <=> 5-(5-Phospho-D-ribosylaminoformimino)-1-(5-phosphoribosyl)-imidazole-4-carboxamide (R04037, EC 3.5.4.19). Catalysed by phosphoribosyl-AMP cyclohydrolase: C4901_03170.
(4) 5-(5-Phospho-D-ribosylaminoformimino)-1-(5-phosphoribosyl)-imidazole-4-carboxamide <=> N-(5'-Phospho-D-1'-ribulosylformimino)-5-amino-1-(5''-phospho-D-ribosyl)-4-imidazolecarboxamide (R04640, EC 5.3.1.16). Catalysed by phosphoribosylformimino-5-aminoimidazole carboxamide ribotide isomerase: C4901_03160.
(5) N-(5'-Phospho-D-1'-ribulosylformimino)-5-amino-1-(5''-phospho-D-ribosyl)-4-imidazolecarboxamide => D-erythro-1-(Imidazol-4-yl)glycerol 3-phosphate. N-(5'-Phospho-D-1'-ribulosylformimino)-5-amino-1-(5''-phospho-D-ribosyl)-4-imidazolecarboxamide + L-Glutamine <=> D-erythro-1-(Imidazol-4-yl)glycerol 3-phosphate + 1-(5'-Phosphoribosyl)-5-amino-4-imidazolecarboxamide + L-Glutamate (R04558, EC 4.3.2.10). Catalysed by imidazole glycerol-phosphate synthase subunit HisF: C4901_03165; imidazole glycerol-phosphate synthase subunit HisH: C4901_03155.
(6) D-erythro-1-(Imidazol-4-yl)glycerol 3-phosphate => 3-(Imidazol-4-yl)-2-oxopropyl phosphate. D-erythro-1-(Imidazol-4-yl)glycerol 3-phosphate <=> 3-(Imidazol-4-yl)-2-oxopropyl phosphate + H2O (R03457, EC 4.2.1.19). Catalysed by imidazoleglycerol-phosphate dehydratase: C4901_03150.
(7) 3-(Imidazol-4-yl)-2-oxopropyl phosphate => L-Histidinol phosphate. L-Histidinol phosphate + 2-Oxoglutarate <=> 3-(Imidazol-4-yl)-2-oxopropyl phosphate + L-Glutamate (R03243, EC 2.6.1.9). Catalysed by histidinol-phosphate aminotransferase: C4901_03145, C4901_12075.
(8) L-Histidinol phosphate => L-Histidinol. L-Histidinol phosphate + H2O <=> L-Histidinol + Orthophosphate (R03013, EC 3.1.3.15). Catalysed by histidinol-phosphatase: C4901_04115; histidinol-phosphatase: C4901_07875.
(9) L-Histidinol => L-Histidinal. L-Histidinol + NAD+ <=> L-Histidinal + NADH + H+ (R03012, EC 1.1.1.23). Catalysed by histidinol dehydrogenase: hisD (C4901_03140).
(10) L-Histidinal => L-Histidine. L-Histidinal + H2O + NAD+ <=> L-Histidine + NADH + H+ (R01163, EC 1.1.1.23). Catalysed by histidinol dehydrogenase: hisD.

Shikimate pathway, phosphoenolpyruvate + erythrose-4P => chorismate (module M00022, complete in this genome)
(1) Phosphoenolpyruvate + D-Erythrose 4-phosphate => 2-Dehydro-3-deoxy-D-arabino-heptonate 7-phosphate. Phosphoenolpyruvate + D-Erythrose 4-phosphate + H2O <=> 2-Dehydro-3-deoxy-D-arabino-heptonate 7-phosphate + Orthophosphate (R01826, EC 2.5.1.54). Catalysed by 3-deoxy-7-phosphoheptulonate synthase: C4901_08105.
(2) 2-Dehydro-3-deoxy-D-arabino-heptonate 7-phosphate => 3-Dehydroquinate. 2-Dehydro-3-deoxy-D-arabino-heptonate 7-phosphate <=> 3-Dehydroquinate + Orthophosphate (R03083, EC 4.2.3.4). Catalysed by 3-dehydroquinate synthase: C4901_16285.
(3) 3-Dehydroquinate => 3-Dehydroshikimate. 3-Dehydroquinate <=> 3-Dehydroshikimate + H2O (R03084, EC 4.2.1.10). Catalysed by 3-dehydroquinate dehydratase II: aroQ (C4901_00540).
(4) 3-Dehydroshikimate => Shikimate. Shikimate + NADP+ <=> 3-Dehydroshikimate + NADPH + H+ (R02413, EC 1.1.1.25). Catalysed by shikimate dehydrogenase: C4901_16010.
(5) Shikimate => Shikimate 3-phosphate. ATP + Shikimate <=> ADP + Shikimate 3-phosphate (R02412, EC 2.7.1.71). Catalysed by shikimate kinase: C4901_16290.
(6) Shikimate 3-phosphate => 5-O-(1-Carboxyvinyl)-3-phosphoshikimate. Phosphoenolpyruvate + Shikimate 3-phosphate <=> Orthophosphate + 5-O-(1-Carboxyvinyl)-3-phosphoshikimate (R03460, EC 2.5.1.19). Catalysed by 3-phosphoshikimate 1-carboxyvinyltransferase: aroA (C4901_12065).
(7) 5-O-(1-Carboxyvinyl)-3-phosphoshikimate => Chorismate. 5-O-(1-Carboxyvinyl)-3-phosphoshikimate <=> Chorismate + Orthophosphate (R01714, EC 4.2.3.5). Catalysed by chorismate synthase: C4901_08425.

Tryptophan biosynthesis, chorismate => tryptophan (module M00023, complete in this genome)
(1) Chorismate => Anthranilate. Chorismate + Ammonia <=> Anthranilate + Pyruvate + H2O (R00985, EC 4.1.3.27). Catalysed by anthranilate synthase component I: C4901_14395; anthranilate synthase component II: C4901_14390. Alternatively: Chorismate + L-Glutamine <=> Anthranilate + Pyruvate + L-Glutamate (R00986, EC 4.1.3.27). Catalysed by anthranilate synthase component I: C4901_14395; anthranilate synthase component II: C4901_14390.
(2) Anthranilate => N-(5-Phospho-D-ribosyl)anthranilate. N-(5-Phospho-D-ribosyl)anthranilate + Diphosphate <=> Anthranilate + 5-Phospho-alpha-D-ribose 1-diphosphate (R01073, EC 2.4.2.18). Catalysed by anthranilate phosphoribosyltransferase: trpD (C4901_14385).
(3) N-(5-Phospho-D-ribosyl)anthranilate <=> 1-(2-Carboxyphenylamino)-1-deoxy-D-ribulose 5-phosphate (R03509, EC 5.3.1.24). Catalysed by phosphoribosylanthranilate isomerase: C4901_12815.
(4) 1-(2-Carboxyphenylamino)-1-deoxy-D-ribulose 5-phosphate => Indoleglycerol phosphate. 1-(2-Carboxyphenylamino)-1-deoxy-D-ribulose 5-phosphate <=> Indoleglycerol phosphate + CO2 + H2O (R03508, EC 4.1.1.48). Catalysed by indole-3-glycerol phosphate synthase: C4901_14380.
(5) Indoleglycerol phosphate => L-Tryptophan. L-Serine + Indoleglycerol phosphate <=> L-Tryptophan + D-Glyceraldehyde 3-phosphate + H2O (R02722, EC 4.2.1.20). Catalysed by tryptophan synthase alpha chain: C4901_12805; tryptophan synthase beta chain: trpB (C4901_12810).

Glycolysis, core module involving three-carbon compounds (module M00002, complete in this genome)
(1) Glycerone phosphate <=> D-Glyceraldehyde 3-phosphate. D-Glyceraldehyde 3-phosphate <=> Glycerone phosphate (R01015, EC 5.3.1.1). Catalysed by triosephosphate isomerase (TIM): C4901_04540.
(2) D-Glyceraldehyde 3-phosphate <=> 3-Phospho-D-glyceroyl phosphate. D-Glyceraldehyde 3-phosphate + Orthophosphate + NAD+ <=> 3-Phospho-D-glyceroyl phosphate + NADH + H+ (R01061, EC 1.2.1.12). Catalysed by glyceraldehyde 3-phosphate dehydrogenase (phosphorylating): gap (C4901_14475).
(3) 3-Phospho-D-glyceroyl phosphate <=> 3-Phospho-D-glycerate. ATP + 3-Phospho-D-glycerate <=> ADP + 3-Phospho-D-glyceroyl phosphate (R01512, EC 2.7.2.3). Catalysed by phosphoglycerate kinase: pgk (C4901_14470).
(4) 3-Phospho-D-glycerate <=> 2-Phospho-D-glycerate. 2-Phospho-D-glycerate <=> 3-Phospho-D-glycerate (R01518, EC 5.4.2.12). Catalysed by 2,3-bisphosphoglycerate-independent phosphoglycerate mutase: C4901_00870.
(5) 2-Phospho-D-glycerate <=> Phosphoenolpyruvate. 2-Phospho-D-glycerate <=> Phosphoenolpyruvate + H2O (R00658, EC 4.2.1.11). Catalysed by enolase 1/2/3: C4901_03320, C4901_10340.
(6) Phosphoenolpyruvate => Pyruvate. ATP + Pyruvate <=> ADP + Phosphoenolpyruvate (R00200, EC 2.7.1.40). Catalysed by pyruvate kinase: pyk (C4901_14465).

Ornithine biosynthesis, glutamate => ornithine (module M00028, complete in this genome)
(1) L-Glutamate => N-Acetyl-L-glutamate. Acetyl-CoA + L-Glutamate <=> CoA + N-Acetyl-L-glutamate (R00259, EC 2.3.1.1). Catalysed by amino-acid N-acetyltransferase: C4901_04455; glutamate N-acetyltransferase / amino-acid N-acetyltransferase: argJ (C4901_03455).
(2) N-Acetyl-L-glutamate => N-Acetyl-L-glutamate 5-phosphate. ATP + N-Acetyl-L-glutamate <=> ADP + N-Acetyl-L-glutamate 5-phosphate (R02649, EC 2.7.2.8). Catalysed by acetylglutamate kinase: argB (C4901_02350).
(3) N-Acetyl-L-glutamate 5-phosphate => N-Acetyl-L-glutamate 5-semialdehyde. N-Acetyl-L-glutamate 5-semialdehyde + Orthophosphate + NADP+ <=> N-Acetyl-L-glutamate 5-phosphate + NADPH + H+ (R03443, EC 1.2.1.38). Catalysed by N-acetyl-gamma-glutamyl-phosphate reductase: C4901_14310.
(4) N-Acetyl-L-glutamate 5-semialdehyde => N-Acetylornithine. N-Acetylornithine + 2-Oxoglutarate <=> N-Acetyl-L-glutamate 5-semialdehyde + L-Glutamate (R02283, EC 2.6.1.11). Catalysed by acetylornithine/N-succinyldiaminopimelate aminotransferase: C4901_03835.
(5) N-Acetylornithine => L-Ornithine. N-Acetylornithine + L-Glutamate <=> L-Ornithine + N-Acetyl-L-glutamate (R02282, EC 2.3.1.35). Catalysed by glutamate N-acetyltransferase / amino-acid N-acetyltransferase: argJ.

Pentose phosphate pathway, non-oxidative phase, fructose-6P => ribose-5P (module M00007, complete in this genome)
(1) D-Fructose 6-phosphate + D-Glyceraldehyde 3-phosphate <=> D-Erythrose 4-phosphate + D-Xylulose 5-phosphate (R01067, EC 2.2.1.1). Catalysed by transketolase: tkt (C4901_14480).
(2) D-Erythrose 4-phosphate + D-Fructose 6-phosphate <=> Sedoheptulose 7-phosphate + D-Glyceraldehyde 3-phosphate. Sedoheptulose 7-phosphate + D-Glyceraldehyde 3-phosphate <=> D-Erythrose 4-phosphate + D-Fructose 6-phosphate (R08575, EC 2.2.1.2). Catalysed by transaldolase: tal (C4901_03345).
(3) Sedoheptulose 7-phosphate + D-Glyceraldehyde 3-phosphate <=> D-Ribose 5-phosphate + D-Xylulose 5-phosphate (R01641, EC 2.2.1.1). Catalysed by transketolase: tkt.
(4) D-Xylulose 5-phosphate <=> D-Ribulose 5-phosphate. D-Ribulose 5-phosphate <=> D-Xylulose 5-phosphate (R01529, EC 5.1.3.1). Catalysed by ribulose-phosphate 3-epimerase: C4901_14405.
(5) D-Ribulose 5-phosphate <=> D-Ribose 5-phosphate. D-Ribose 5-phosphate <=> D-Ribulose 5-phosphate (R01056, EC 5.3.1.6). Catalysed by ribose 5-phosphate isomerase A: C4901_01710.

Citrate cycle, first carbon oxidation, oxaloacetate => 2-oxoglutarate (module M00010, complete in this genome)
(1) Oxaloacetate + Acetyl-CoA => Citrate. Citrate + CoA <=> Acetyl-CoA + H2O + Oxaloacetate (R00351, EC 2.3.3.1). Catalysed by citrate synthase: gltA (C4901_08100).
(2) Citrate => Isocitrate. Citrate <=> cis-Aconitate + H2O (R01325, EC 4.2.1.3). Catalysed by aconitate hydratase A / 2-methylisocitrate dehydratase: C4901_14230. Then: Isocitrate <=> cis-Aconitate + H2O (R01900, EC 4.2.1.3). Catalysed by aconitate hydratase A / 2-methylisocitrate dehydratase: C4901_14230. Alternatively: Citrate <=> Isocitrate (R01324, EC 4.2.1.3). Catalysed by aconitate hydratase A / 2-methylisocitrate dehydratase: C4901_14230.
(3) Isocitrate => 2-Oxoglutarate. Isocitrate + NADP+ <=> Oxalosuccinate + NADPH + H+ (R01899, EC 1.1.1.42). Catalysed by isocitrate dehydrogenase: C4901_08270. Then: Oxalosuccinate <=> 2-Oxoglutarate + CO2 (R00268, EC 1.1.1.42). Catalysed by isocitrate dehydrogenase: C4901_08270. Alternatively: Isocitrate + NADP+ <=> 2-Oxoglutarate + CO2 + NADPH + H+ (R00267, EC 1.1.1.42). Catalysed by isocitrate dehydrogenase: C4901_08270.

Proline biosynthesis, glutamate => proline (module M00015, complete in this genome)
(1) L-Glutamate => L-Glutamyl 5-phosphate. ATP + L-Glutamate <=> ADP + L-Glutamyl 5-phosphate (R00239, EC 2.7.2.11). Catalysed by glutamate 5-kinase: C4901_05135.
(2) L-Glutamyl 5-phosphate => L-Glutamate 5-semialdehyde. L-Glutamate 5-semialdehyde + Orthophosphate + NADP+ <=> L-Glutamyl 5-phosphate + NADPH + H+ (R03313, EC 1.2.1.41). Catalysed by glutamate-5-semialdehyde dehydrogenase: C4901_02845.
(3) L-Glutamate 5-semialdehyde => (S)-1-Pyrroline-5-carboxylate. L-Glutamate 5-semialdehyde <=> (S)-1-Pyrroline-5-carboxylate + H2O (R03314). Non-enzymatic.
(4) (S)-1-Pyrroline-5-carboxylate => L-Proline. L-Proline + NADP+ <=> (S)-1-Pyrroline-5-carboxylate + NADPH + H+ (R01251, EC 1.5.1.2). Catalysed by pyrroline-5-carboxylate reductase: C4901_14605.

Arginine biosynthesis, ornithine => arginine (module M00844, complete in this genome)
(1) Carbamoyl phosphate + L-Ornithine => L-Citrulline. Carbamoyl phosphate + L-Ornithine <=> Orthophosphate + L-Citrulline (R01398, EC 2.1.3.3). Catalysed by ornithine carbamoyltransferase: argF (C4901_03830).
(2) L-Citrulline + L-Aspartate => N-(L-Arginino)succinate. ATP + L-Citrulline + L-Aspartate <=> AMP + Diphosphate + N-(L-Arginino)succinate (R01954, EC 6.3.4.5). Catalysed by argininosuccinate synthase: C4901_03860.
(3) N-(L-Arginino)succinate => L-Arginine + Fumarate. N-(L-Arginino)succinate <=> Fumarate + L-Arginine (R01086, EC 4.3.2.1). Catalysed by argininosuccinate lyase: argH (C4901_02220).

Tyrosine biosynthesis, chorismate => HPP => tyrosine (module M00025, partly present)
(1) Chorismate <=> Prephenate (R01715, EC 5.4.99.5). Catalysed by chorismate mutase / prephenate dehydratase: C4901_12080.
(2) Prephenate => 3-(4-Hydroxyphenyl)pyruvate. Prephenate + NAD+ <=> 3-(4-Hydroxyphenyl)pyruvate + CO2 + NADH + H+ (R01728, EC 1.3.1.12). Catalysed by prephenate dehydrogenase: C4901_12070.
(3) 3-(4-Hydroxyphenyl)pyruvate => L-Tyrosine. L-Tyrosine + 2-Oxoglutarate <=> 3-(4-Hydroxyphenyl)pyruvate + L-Glutamate (R00734, EC 2.6.1.1, 2.6.1.9). Catalysed by aspartate aminotransferase: C4901_05540; histidinol-phosphate aminotransferase: C4901_03145, C4901_12075.

Isoleucine biosynthesis, pyruvate => 2-oxobutanoate (module M00535, partly present)
(1) Pyruvate => (R)-2-Methylmalate. Reaction R07399. No gene is listed for this step.
(2) (R)-2-Methylmalate => 2-Methylmaleate. (R)-2-Methylmalate <=> 2-Methylmaleate + H2O (R03896, EC 4.2.1.35). Catalysed by 3-isopropylmalate/(R)-2-methylmalate dehydratase large subunit: leuC (C4901_08440); 3-isopropylmalate/(R)-2-methylmalate dehydratase small subunit: leuD (C4901_08445).
(3) 2-Methylmaleate => D-erythro-3-Methylmalate. 2-Methylmaleate + H2O <=> D-erythro-3-Methylmalate (R03898, EC 4.2.1.35). Catalysed by 3-isopropylmalate/(R)-2-methylmalate dehydratase large subunit: leuC; 3-isopropylmalate/(R)-2-methylmalate dehydratase small subunit: leuD.
(4) D-erythro-3-Methylmalate => 2-Oxobutanoate. 2-Oxobutanoate + CO2 + NADH + H+ <=> D-erythro-3-Methylmalate + NAD+ (R00994, EC 1.1.1.85). Catalysed by 3-isopropylmalate dehydrogenase: leuB (C4901_08450).

Serine biosynthesis, glycerate-3P => serine (module M00020, partly present)
(1) 3-Phospho-D-glycerate <=> 3-Phosphonooxypyruvate. 3-Phospho-D-glycerate + NAD+ <=> 3-Phosphonooxypyruvate + NADH + H+ (R01513, EC 1.1.1.95). Catalysed by D-3-phosphoglycerate dehydrogenase / 2-oxoglutarate reductase: C4901_12085.
(2) 3-Phosphonooxypyruvate <=> O-Phospho-L-serine. O-Phospho-L-serine + 2-Oxoglutarate <=> 3-Phosphonooxypyruvate + L-Glutamate (R04173, EC 2.6.1.52). Catalysed by phosphoserine aminotransferase: C4901_12090.
(3) O-Phospho-L-serine => L-Serine. Reaction R00582. No gene is listed for this step.

Formaldehyde assimilation, ribulose monophosphate pathway (module M00345, partly present)
(1) D-Ribulose 5-phosphate + Formaldehyde <=> D-arabino-Hex-3-ulose 6-phosphate. Reaction R05338. No gene is listed for this step.
(2) D-arabino-Hex-3-ulose 6-phosphate <=> D-Fructose 6-phosphate. Reaction R05339. No gene is listed for this step.
(3) D-Fructose 6-phosphate <=> D-Fructose 1,6-bisphosphate. ATP + D-Fructose 6-phosphate <=> ADP + D-Fructose 1,6-bisphosphate (R00756, EC 2.7.1.11). Catalysed by ATP-dependent phosphofructokinase / diphosphate-dependent phosphofructokinase: C4901_01035.
(4) D-Fructose 1,6-bisphosphate <=> D-Glyceraldehyde 3-phosphate. D-Fructose 1,6-bisphosphate <=> Glycerone phosphate + D-Glyceraldehyde 3-phosphate (R01068, EC 4.1.2.13). Catalysed by fructose-bisphosphate aldolase, class II: C4901_14460, C4901_14975.

Further reactions
* L-Threonine => 2-Oxobutanoate. L-Threonine <=> 2-Oxobutanoate + Ammonia (R00996, EC 4.3.1.19). Catalysed by threonine dehydratase: ilvA (C4901_01690).
* L-Methionine => S-Adenosyl-L-methionine. Orthophosphate + Diphosphate + S-Adenosyl-L-methionine <=> ATP + L-Methionine + H2O (R00177, EC 2.5.1.6). Catalysed by S-adenosylmethionine synthetase: C4901_00775.
* S-Adenosyl-L-homocysteine => S-Ribosyl-L-homocysteine. S-Adenosyl-L-homocysteine + H2O <=> S-Ribosyl-L-homocysteine + Adenine (R00194, EC 3.2.2.9). Catalysed by adenosylhomocysteine nucleosidase: C4901_05420.
* O-Phospho-L-homoserine => L-Threonine. O-Phospho-L-homoserine + H2O <=> L-Threonine + Orthophosphate (R01466, EC 4.2.3.1). Catalysed by threonine synthase: C4901_09455.
* Prephenate => Phenylpyruvate. Prephenate <=> Phenylpyruvate + H2O + CO2 (R01373, EC 4.2.1.51). Catalysed by chorismate mutase / prephenate dehydratase: C4901_12080.
* Phenylpyruvate => L-Phenylalanine. L-Phenylalanine + 2-Oxoglutarate <=> Phenylpyruvate + L-Glutamate (R00694, EC 2.6.1.1, 2.6.1.9). Catalysed by aspartate aminotransferase: C4901_05540; histidinol-phosphate aminotransferase: C4901_03145, C4901_12075.
* L-Arogenate => L-Phenylalanine. L-Arogenate <=> L-Phenylalanine + H2O + CO2 (R00691, EC 4.2.1.51). Catalysed by chorismate mutase / prephenate dehydratase: C4901_12080.
* L-Serine => O-Acetyl-L-serine. L-Serine + Acetyl-CoA <=> O-Acetyl-L-serine + CoA (R00586, EC 2.3.1.30). Catalysed by serine O-acetyltransferase: cysE (C4901_10870).
* D-Ribose 5-phosphate => 5-Phospho-alpha-D-ribose 1-diphosphate. ATP + D-Ribose 5-phosphate <=> AMP + 5-Phospho-alpha-D-ribose 1-diphosphate (R01049, EC 2.7.6.1). Catalysed by ribose-phosphate pyrophosphokinase: C4901_02420.
* Pyruvate => Oxaloacetate. ATP + Pyruvate + HCO3- <=> ADP + Orthophosphate + Oxaloacetate (R00344, EC 6.4.1.1). Catalysed by pyruvate carboxylase subunit A: C4901_08800; pyruvate carboxylase subunit B: oadA (C4901_08795).
* 3-Methyl-2-oxobutanoic acid => alpha-Isopropylmalate. alpha-Isopropylmalate + CoA <=> Acetyl-CoA + 3-Methyl-2-oxobutanoic acid + H2O (R01213, EC 2.3.3.13). Catalysed by 2-isopropylmalate synthase: C4901_12690, leuA (C4901_13925).
* alpha-Isopropylmalate => (2R,3S)-3-Isopropylmalate. (2R,3S)-3-Isopropylmalate <=> alpha-Isopropylmalate (R10170, EC 4.2.1.33). Catalysed by 3-isopropylmalate/(R)-2-methylmalate dehydratase large subunit: leuC; 3-isopropylmalate/(R)-2-methylmalate dehydratase small subunit: leuD.
* (2R,3S)-3-Isopropylmalate => 4-Methyl-2-oxopentanoate. (2R,3S)-3-Isopropylmalate + NAD+ <=> 4-Methyl-2-oxopentanoate + CO2 + NADH + H+ (R10052, EC 1.1.1.85). Catalysed by 3-isopropylmalate dehydrogenase: leuB.
* L-Aspartate <=> Oxaloacetate. L-Aspartate + 2-Oxoglutarate <=> Oxaloacetate + L-Glutamate (R00355, EC 2.6.1.1). Catalysed by aspartate aminotransferase: C4901_05540.
* L-Aspartate => L-Asparagine. ATP + L-Aspartate + L-Glutamine + H2O <=> AMP + Diphosphate + L-Asparagine + L-Glutamate (R00578, EC 6.3.5.4). Catalysed by asparagine synthase (glutamine-hydrolysing): asnB (C4901_00320), asnB (C4901_11835).
* L-Glutamate => L-Glutamine. ATP + L-Glutamate + Ammonia <=> ADP + Orthophosphate + L-Glutamine (R00253, EC 6.3.1.2). Catalysed by glutamine synthetase: glnA (C4901_01205), glnT (C4901_06435).
* L-Glutamine => L-Glutamate. 2 L-Glutamate + NADP+ <=> L-Glutamine + 2-Oxoglutarate + NADPH + H+ (R00114, EC 1.4.1.13). Catalysed by glutamate synthase (NADPH) large chain: C4901_16280; glutamate synthase (NADPH) small chain: C4901_16275.
* Glycine <=> L-Serine. 5,10-Methylenetetrahydrofolate + Glycine + H2O <=> Tetrahydrofolate + L-Serine (R00945, EC 2.1.2.1). Catalysed by glycine hydroxymethyltransferase: glyA (C4901_11355).
* L-Serine => Pyruvate. L-Serine <=> Pyruvate + Ammonia (R00220, EC 4.3.1.19). Catalysed by threonine dehydratase: ilvA.
* (S)-1-Pyrroline-5-carboxylate => L-Proline. L-Proline + NAD+ <=> (S)-1-Pyrroline-5-carboxylate + NADH + H+ (R01248, EC 1.5.1.2). Catalysed by pyrroline-5-carboxylate reductase: C4901_14605.
* O-Acetyl-L-serine => S-Sulfo-L-cysteine. O-Acetyl-L-serine + Thiosulfate <=> S-Sulfo-L-cysteine + Acetate (R03132, EC 2.5.1.144). Catalysed by S-sulfo-L-cysteine synthase (O-acetyl-L-serine-dependent): C4901_09440.
* L-Histidinol => L-Histidine. L-Histidinol + 2 NAD+ + H2O <=> L-Histidine + 2 NADH + 2 H+ (R01158, EC 1.1.1.23). Catalysed by histidinol dehydrogenase: hisD.
* L-Leucine <=> 4-Methyl-2-oxopentanoate. L-Leucine + 2-Oxoglutarate <=> 4-Methyl-2-oxopentanoate + L-Glutamate (R01090, EC 2.6.1.42). Catalysed by branched-chain amino acid aminotransferase: C4901_00405.

Modules complete in this genome
* Valine/isoleucine biosynthesis, pyruvate => valine / 2-oxobutanoate => isoleucine (M00019)
* Shikimate pathway, phosphoenolpyruvate + erythrose-4P => chorismate (M00022)
* Tryptophan biosynthesis, chorismate => tryptophan (M00023)
* Histidine biosynthesis, PRPP => histidine (M00026)
* Ornithine biosynthesis, glutamate => ornithine (M00028)
* Citrate cycle, first carbon oxidation, oxaloacetate => 2-oxoglutarate (M00010)
* Glycolysis, core module involving three-carbon compounds (M00002)
* PRPP biosynthesis, ribose-5P => PRPP (M00005)
* Pentose phosphate pathway, non-oxidative phase, fructose-6P => ribose-5P (M00007)
* Proline biosynthesis, glutamate => proline (M00015)
* Lysine biosynthesis, succinyl-DAP pathway, aspartate => lysine (M00016)
* Methionine biosynthesis, aspartate => homoserine => methionine (M00017)
* Threonine biosynthesis, aspartate => homoserine => threonine (M00018)
* Isoleucine biosynthesis, threonine => 2-oxobutanoate => isoleucine (M00570)
* Leucine biosynthesis, 2-oxoisovalerate => 2-oxoisocaproate (M00432)
* Arginine biosynthesis, ornithine => arginine (M00844)
